Cardiolipin Biosynthesis CL(10:0/i-12:0/a-17:0/22:0) (SMP0180398, PW182090)

Organism: Homo sapiens
Category: Metabolic

Summary
Cardiolipin (CL) is an important component of the inner mitochondrial membrane where it constitutes about 20% of the total lipid composition. It is essential for the optimal function of numerous enzymes that are involved in mitochondrial energy metabolism (Wikipedia). Cardiolipin biosynthesis occurs mainly in the mitochondria, but there also exists an alternative synthesis route for CDP-diacylglycerol that takes place in the endoplasmic reticulum. This second route may supplement this pathway. All membrane-localized enzymes are coloured dark green in the image. First, dihydroxyacetone phosphate (or glycerone phosphate) from glycolysis is used by the cytosolic enzyme glycerol-3-phosphate dehydrogenase [NAD(+)] to synthesize sn-glycerol 3-phosphate. Second, the mitochondrial outer membrane enzyme glycerol-3-phosphate acyltransferase esterifies an acyl-group to the sn-1 position of sn-glycerol 3-phosphate to form 1-acyl-sn-glycerol 3-phosphate (lysophosphatidic acid or LPA). Third, the enzyme 1-acyl-sn-glycerol-3-phosphate acyltransferase converts LPA into phosphatidic acid (PA or 1,2-diacyl-sn-glycerol 3-phosphate) by esterifying an acyl-group to the sn-2 position of the glycerol backbone. PA is then transferred to the inner mitochondrial membrane to continue cardiolipin synthesis. Fourth, magnesium-dependent phosphatidate cytidylyltransferase catalyzes the conversion of PA into CDP-diacylglycerol. Fifth, CDP-diacylglycerol--glycerol-3-phosphate 3-phosphatidyltransferase synthesizes phosphatidylglycerophosphate (PGP). Sixth, phosphatidylglycerophosphatase and protein-tyrosine phosphatase dephosphorylates PGP to form phosphatidylglycerol (PG). Last, cardiolipin synthase catalyzes the synthesis of cardiolipin by transferring a phosphatidyl group from a second CDP-diacylglycerol to PG. It requires a divalent metal cation cofactor.

References
PMID 16678169, PMID 21173190, PMID 22409430, PMID 18238778, PMID 16460752, PMID 24549054, PMID 7772607, PMID 14702039, PMID 17974005